KBase model GCF_000011545.1: Reactions with no subsystem (part 2 of 2)
Organism: Burkholderia pseudomallei K96243
228 reactions and 255 genes.

- Malonyl-acyl-carrierprotein- + 6-methyl-octanoyl-ACP -> CO2 + ACP + 8-methyl-3-oxo-decanoyl-ACP in the cytosol. 6-methyl-octanoyl-ACP:malonyl-[acyl-carrier-protein] C-acyltransferase (decarboxylating) (EC 2.3.1.0), encoded by BPSL2442 and BPSL3326 and BPSL2438 and BPSL3324 and BPSS0998.
- NADPH + H+ + 8-methyl-3-oxo-decanoyl-ACP <-> NADP + 8-methyl-3-hydroxy-decanoyl-ACP in the cytosol. 8-methyl-3-oxo-decanoyl-ACP:NADP+ oxidoreductase (EC 1.1.1.0), encoded by BPSL2440 and BPSS2068.
- 8-methyl-3-hydroxy-decanoyl-ACP -> H2O + 8-methyl-trans-dec-2-enoyl-ACP in the cytosol. 8-methyl-3-hydroxy-decanoyl-ACP hydro-lyase (EC 4.2.1.0), no gene assigned.
- NADH + H+ + 8-methyl-trans-dec-2-enoyl-ACP -> NAD + 8-methyl-decanoyl-ACP in the cytosol. 8-methyl-trans-dec-2-enoyl-ACP:NAD+ oxidoreductase (A-specific) (EC 1.3.1.0), encoded by BPSL2204 and BPSS0721.
- Malonyl-acyl-carrierprotein- + 8-methyl-decanoyl-ACP -> CO2 + ACP + 10-methyl-3-oxo-dodecanoyl-ACP in the cytosol. 8-methyl-decanoyl-ACP:malonyl-[acyl-carrier-protein] C-acyltransferase (decarboxylating) (EC 2.3.1.0), encoded by BPSL2442 and BPSL2438 and BPSS0998 and BPSL3324 and BPSL3326.
- NADPH + H+ + 10-methyl-3-oxo-dodecanoyl-ACP <-> NADP + 10-methyl-3-hydroxy-dodecanoyl-ACP in the cytosol. 10-methyl-3-oxo-dodecanoyl-ACP:NADP+ oxidoreductase (EC 1.1.1.0), encoded by BPSL2440 and BPSS2068.
- 10-methyl-3-hydroxy-dodecanoyl-ACP -> H2O + 10-methyl-trans-dodec-2-enoyl-ACP in the cytosol. 10-methyl-3-hydroxy-dodecanoyl-ACP hydro-lyase (EC 4.2.1.0), no gene assigned.
- NADH + H+ + 10-methyl-trans-dodec-2-enoyl-ACP -> NAD + 10-methyl-dodecanoyl-ACP in the cytosol. 10-methyl-trans-dodec-2-enoyl-ACP:NAD+ oxidoreductase (A-specific) (EC 1.3.1.0), encoded by BPSL2204 and BPSS0721.
- Malonyl-acyl-carrierprotein- + 10-methyl-dodecanoyl-ACP -> CO2 + ACP + 12-methyl-3-oxo-tetra-decanoyl-ACP in the cytosol. 10-methyl-dodecanoyl-ACP:malonyl-[acyl-carrier-protein] C-acyltransferase (decarboxylating) (EC 2.3.1.0), encoded by BPSL2442 and BPSL3326 and BPSL2438 and BPSL3324 and BPSS0998.
- NADPH + H+ + 12-methyl-3-oxo-tetra-decanoyl-ACP <-> NADP + 12-methyl-3-hydroxy-tetra-decanoyl-ACP in the cytosol. 12-methyl-3-oxo-tetra-decanoyl-ACP:NADP+ oxidoreductase (EC 1.1.1.0), encoded by BPSL2440 and BPSS2068.
- 12-methyl-3-hydroxy-tetra-decanoyl-ACP -> H2O + 12-methyl-trans-tetra-dec-2-enoyl-ACP in the cytosol. 12-methyl-3-hydroxy-tetra-decanoyl-ACP hydro-lyase (EC 4.2.1.0), no gene assigned.
- NADH + H+ + 12-methyl-trans-tetra-dec-2-enoyl-ACP -> NAD + 12-methyl-tetra-decanoyl-ACP in the cytosol. 12-methyl-trans-tetra-dec-2-enoyl-ACP:NAD+ oxidoreductase (A-specific) (EC 1.3.1.0), encoded by BPSL2204 and BPSS0721.
- Malonyl-acyl-carrierprotein- + 12-methyl-tetra-decanoyl-ACP -> CO2 + ACP + 14-methyl-3-oxo-hexa-decanoyl-ACP in the cytosol. 12-methyl-tetra-decanoyl-ACP:malonyl-[acyl-carrier-protein] C-acyltransferase (decarboxylating) (EC 2.3.1.0), encoded by BPSL2442 and BPSL2438 and BPSS0998 and BPSL3324 and BPSL3326.
- NADPH + H+ + 14-methyl-3-oxo-hexa-decanoyl-ACP <-> NADP + 14-methyl-3-hydroxy-hexa-decanoyl-ACP in the cytosol. 14-methyl-3-oxo-hexa-decanoyl-ACP:NADP+ oxidoreductase (EC 1.1.1.0), encoded by BPSL2440 and BPSS2068.
- 14-methyl-3-hydroxy-hexa-decanoyl-ACP -> H2O + 14-methyl-trans-hexa-dec-2-enoyl-ACP in the cytosol. 14-methyl-3-hydroxy-hexa-decanoyl-ACP hydro-lyase (EC 4.2.1.0), no gene assigned.
- NADH + H+ + 14-methyl-trans-hexa-dec-2-enoyl-ACP -> NAD + 14-methyl-hexa-decanoyl-ACP in the cytosol. 14-methyl-trans-hexa-dec-2-enoyl-ACP:NAD+ oxidoreductase (A-specific) (EC 1.3.1.0), encoded by BPSL2204 and BPSS0721.
- 24 UDP-N-acetylglucosamine + Anteisoheptadecanoyllipoteichoic acid (n=24), linked, unsubstituted <-> 24 UDP + Anteisoheptadecanoyllipoteichoic acid (n=24), linked, N-acetyl-D-glucosamine in the cytosol. anteisoheptadecanoyl-lipoteichoic acid synthesis (n=24), linked, N-acetylglucosamine substituted (EC 2.7.8.-), encoded by BPSL2671 and BPSL2673.
- Citrate <-> Isocitrate in the cytosol. citrate hydroxymutase (EC 4.2.1.3), encoded by BPSS1726. KEGG R01324.
- H2O + Cyanate -> Carbamate in the cytosol. carbamate hydro-lyase (EC 4.2.1.104), encoded by BPSL2950. KEGG R07315.
- -> DNA replication in the cytosol. DNA replication, encoded by BPSL1069 and BPSL2164 and BPSL1979 and BPSL1437 and BPSL3390 and BPSL1070 and BPSL1117 and BPSL0547 and BPSL0074 and BPSL2936 and BPSS1756 and BPSL0992 and BPSL1922 and BPSL0075 and BPSL0073 and BPSL2521 and BPSL2166 and BPSL1498 and BPSS2075.
- Isopentenyldiphosphate + all-trans-Heptaprenyl diphosphate -> PPi + H+ + Farnesylfarnesylgeraniol in the cytosol. rxn12008 (EC 2.5.1.-), encoded by BPSL3006. KEGG R05611.
- H2O + gly-asp-L <-> Glycine + L-Aspartate in the cytosol. aminopeptidase (EC 3.4.13.18), encoded by (BPSL2212 and BPSL2160) or BPSL0965 or BPSL2544 or BPSS1308 or BPSS1308.
- H2O + Gly-Phe <-> Glycine + L-Phenylalanine in the cytosol. Gly-Phe aminopeptidase (EC 3.4.11.2), encoded by (BPSL2212 and BPSL2160) or BPSL0965 or BPSL2544 or BPSS1308 or BPSS1308.
- H2O + L-alanylglycine <-> Glycine + L-Alanine in the cytosol. aminopeptidase (EC 3.4.13.18), encoded by (BPSL2212 and BPSL2160) or BPSL0965 or BPSL2544 or BPSS1308 or BPSS1308.
- H2O + Gly-Tyr <-> Glycine + L-Tyrosine in the cytosol. Gly-Try aminopeptidase (EC 3.4.11.2), encoded by (BPSL2212 and BPSL2160) or BPSL0965 or BPSL2544 or BPSS1308 or BPSS1308.
- H2O + Gly-Gln <-> Glycine + L-Glutamine in the cytosol. aminopeptidase (EC 3.4.13.18), encoded by (BPSL2212 and BPSL2160) or BPSL0965 or BPSL2544 or BPSS1308 or BPSS1308.
- H2O + Gly-Cys <-> Glycine + L-Cysteine in the cytosol. Gly-Cys aminopeptidase (EC 3.4.11.2), encoded by (BPSL2212 and BPSL2160) or BPSL0965 or BPSL2544 or BPSS1308 or BPSS1308.
- H2O + gly-glu-L <-> L-Glutamate + Glycine in the cytosol. methionyl aminopeptidase, encoded by (BPSL2212 and BPSL2160) or BPSL0965 or BPSL2544 or BPSS1308 or BPSS1308.
- ATP + L-Glutamate + 10-Formyltetrahydrofolate -> ADP + Phosphate + H+ + 10-Formyl-THF-L-glutamate in the cytosol. 10-Formyltetrahydrofolate:L-glutamate ligase (ADP-forming) (EC 6.3.2.12, 6.3.2.17), encoded by BPSS1695. KEGG R01654.
- H2O + ala-L-glu-L <-> L-Glutamate + L-Alanine in the cytosol. methionyl aminopeptidase, encoded by (BPSL2212 and BPSL2160) or BPSL0965 or BPSL2544 or BPSS1308 or BPSS1308.
- 2-Oxoglutarate + 4-Hydroxy-L-glutamate <-> L-Glutamate + 4-Hydroxy-2-oxoglutarate in the cytosol. 4-Hydroxy-L-glutamate:2-oxoglutarate aminotransferase (EC 2.6.1.23), encoded by BPSS0449 and BPSL2083 and BPSS0970 and BPSL1239 and BPSL3384 and BPSS0355 and BPSL1310 and BPSS0502. KEGG R03266.
- L-Glutamate + H+ + L-3-Cyanoalanine -> H2O + CO2 + gamma-Glutamyl-3-aminopropiononitrile in the cytosol. gamma-glutamyltranspeptidase family protein (EC 2.3.2.2), encoded by BPSL0416 and BPSL0692 and BPSS1288.
- H2O + ala-L-Thr-L <-> L-Alanine + L-Threonine in the cytosol. methionyl aminopeptidase, encoded by (BPSL2212 and BPSL2160) or BPSL0965 or BPSL2544 or BPSS1308 or BPSS1308.
- H2O + Ala-Gln <-> L-Alanine + L-Glutamine in the cytosol. aminopeptidase (EC 3.4.13.18), encoded by (BPSL2212 and BPSL2160) or BPSL0965 or BPSL2544 or BPSS1308 or BPSS1308.
- H2O + ala-L-asp-L <-> L-Alanine + L-Aspartate in the cytosol. aminopeptidase (EC 3.4.13.18), encoded by (BPSL2212 and BPSL2160) or BPSL0965 or BPSL2544 or BPSS1308 or BPSS1308.
- H2O + Ala-His <-> L-Alanine + L-Histidine in the cytosol. aminopeptidase (EC 3.4.13.18), encoded by (BPSL2212 and BPSL2160) or BPSL0965 or BPSL2544 or BPSS1308 or BPSS1308.
- H2O + H+ + met-L-ala-L <-> L-Alanine + L-Methionine in the cytosol. methionyl aminopeptidase, encoded by (BPSL2212 and BPSL2160) or BPSL0965 or BPSL2544 or BPSS1308 or BPSS1308.
- H2O + Gly-Met <-> Glycine + L-Methionine in the cytosol. aminopeptidase (EC 3.4.13.18), encoded by (BPSL2212 and BPSL2160) or BPSL0965 or BPSL2544 or BPSS1308 or BPSS1308.
- H2O + Gly-Leu <-> Glycine + L-Leucine in the cytosol. Gly-Leu aminopeptidase (EC 3.4.11.2), encoded by (BPSL2212 and BPSL2160) or BPSL0965 or BPSL2544 or BPSS1308 or BPSS1308.
- H2O + gly-asn-L <-> Glycine + L-Asparagine in the cytosol. methionyl aminopeptidase, encoded by (BPSL2212 and BPSL2160) or BPSL0965 or BPSL2544 or BPSS1308 or BPSS1308.
- O2 + L-Phenylalanine + Tetrahydrobiopterin -> L-Tyrosine + 4a-Hydroxytetrahydrobiopterin in the cytosol. L-phenylalanine,tetrahydrobiopterin:oxygen oxidoreductase(4-hydroxylating) (EC 1.14.16.1), encoded by BPSL3424. KEGG R07211.
- 4a-Hydroxytetrahydrobiopterin <-> H2O + Dihydrobiopterin in the cytosol. 4a-hydroxytetrahydrobiopterin hydro-lyase (EC 4.2.1.96), encoded by BPSL3425. KEGG R04734.
- NAD + TTP <-> NADP + H+ + dTDP in the cytosol. NAD kinase (dTTP) (EC 2.7.1.23), encoded by BPSL2833.
- 24 UDP-N-acetylglucosamine + Palmitoyllipoteichoic acid (n=24), linked, unsubstituted <-> 24 UDP + Palmitoyllipoteichoic acid (n=24), linked, N-acetyl-D-glucosamine in the cytosol. palmitoyl-lipoteichoic acid synthesis (n=24), linked, N-acetylglucosamine substituted (EC 2.7.8.-), encoded by BPSL2671 and BPSL2673.
- H2O + gly-pro-L -> Glycine + L-Proline in the cytosol. methionyl aminopeptidase, encoded by (BPSL2212 and BPSL2160) or BPSL0965 or BPSL2544 or BPSS1308 or BPSS1308.
- O2 + 2 2-Methylbutyryl-CoA -> 2 H2O + 2 Tiglyl-CoA in the cytosol. (S)-2-methylbutanoyl-CoA:oxygen 2,3-oxidoreductase (EC 1.3.99.2), encoded by (BPSS1273 and BPSL0061 and BPSL0614 and BPSS1272 and BPSS1448) or (BPSS2029 and BPSS0617).
- ATP + CoA + fa4 -> PPi + AMP + fa4coa in the cytosol. FACOAL150(anteiso) (EC 6.2.1.3), encoded by BPSL3394 and BPSS0302 and BPSS1194 and BPSS1568 and BPSS0486 and BPSS1815 and BPSL1883 and BPSS2036 and BPSS0299 and BPSL3387 and BPSL0864 and BPSS1274 and BPSL3037 and BPSL0485 and BPSS1193 and BPSS2042 and BPSL0493 and BPSL1734 and BPSS0584.
- 24 UDP-N-acetylglucosamine + Anteisopentadecanoyllipoteichoic acid (n=24), linked, unsubstituted <-> 24 UDP + Anteisopentadecanoyllipoteichoic acid (n=24), linked, N-acetyl-D-glucosamine in the cytosol. anteisopentadecanoyl-lipoteichoic acid synthesis (n=24), linked, N-acetylglucosamine substituted (EC 2.7.8.-), encoded by BPSL2671 and BPSL2673.
- ATP + H2CO3 + AIR -> ADP + Phosphate + H+ + 5'-Phosphoribosyl-4-carboxy-5-aminoimidazole in the cytosol. NCAIR synthetase and NCAIR mutase, encoded by BPSL0800 and BPSL0801.
- O2 + FMNH2 + hexanesulfonate -> H2O + FMN + H+ + Sulfite + hexanal in the cytosol. FMN-dependent monooxygenase (hexanesulfonate), encoded by BPSL1858.
- NADH + H+ + 14-methyl-trans-pentadec-2-enoyl-ACP -> NAD + 14-methyl-pentadecanoyl-ACP in the cytosol. 14-methyl-trans-pentadec-2-enoyl-ACP:NAD+ oxidoreductase (A-specific) (EC 1.3.1.0), encoded by BPSL2204 and BPSS0721.
- H2O + AIR <-> 0.5 O2 + Phosphate + H+ + Glycolaldehyde + Toxopyrimidine in the cytosol. 4-amino-5-hydroxymethyl-2-methylpyrimidine synthetase, encoded by BPSL1290.
- Acetyl-CoA + Carboxybiotin-carboxyl-carrier protein -> Malonyl-CoA + Holo-[carboxylase] in the cytosol. Acetyl-CoA:carbon-dioxide ligase (ADP-forming) (EC 6.4.1.2), encoded by BPSL2241 and BPSS1696. KEGG R04386.
- NADH + H+ + 10-methyl-trans-undec-2-enoyl-ACP -> NAD + 10-methyl-undecanoyl-ACP in the cytosol. 10-methyl-trans-undec-2-enoyl-ACP:NAD+ oxidoreductase (A-specific) (EC 1.3.1.0), encoded by BPSL2204 and BPSS0721.
- Malonyl-acyl-carrierprotein- + 10-methyl-undecanoyl-ACP -> CO2 + ACP + 12-methyl-3-oxo-tridecanoyl-ACP in the cytosol. 10-methyl-undecanoyl-ACP:malonyl-[acyl-carrier-protein] C-acyltransferase (decarboxylating) (EC 2.3.1.0), encoded by BPSL2442 and BPSL3326 and BPSL2438 and BPSL3324 and BPSS0998.
- NADPH + H+ + 12-methyl-3-oxo-tridecanoyl-ACP <-> NADP + 12-methyl-3-hydroxy-tridecanoyl-ACP in the cytosol. 12-methyl-3-oxo-tridecanoyl-ACP:NADP+ oxidoreductase (EC 1.1.1.0), encoded by BPSL2440 and BPSS2068.
- NADH + H+ + 6-methyl-trans-hept-2-enoyl-ACP -> NAD + 6-methyl-heptanoyl-ACP in the cytosol. 6-methyl-trans-hept-2-enoyl-ACP:NAD+ oxidoreductase (A-specific) (EC 1.3.1.0), encoded by BPSL2204 and BPSS0721.
- Malonyl-acyl-carrierprotein- + 6-methyl-heptanoyl-ACP -> CO2 + ACP + 8-methyl-3-oxo-nonanoyl-ACP in the cytosol. 6-methyl-heptanoyl-ACP:malonyl-[acyl-carrier-protein] C-acyltransferase (decarboxylating) (EC 2.3.1.0), encoded by BPSL2442 and BPSL3326 and BPSL2438 and BPSL3324 and BPSS0998.
- NADPH + H+ + 8-methyl-3-oxo-nonanoyl-ACP <-> NADP + 8-methyl-3-hydroxy-nonanoyl-ACP in the cytosol. 8-methyl-3-oxo-nonanoyl-ACP:NADP+ oxidoreductase (EC 1.1.1.0), encoded by BPSL2440 and BPSS2068.
- H+ + dATP + GMP <-> GDP + dADP in the cytosol. guanylate kinase (GMP:dATP), encoded by BPSL2860 and BPSL2563.
- -> RNA transcription in the cytosol. RNA transcription, encoded by BPSL2429 and BPSL3187 and BPSL1919 and BPSL3220 and BPSL0076 and BPSL2490 and BPSS1755 and BPSL0265 and BPSL3221 and BPSL0003.
- O2 + 4 H+ + 4 Cytochrome c2+ <-> 2 H2O + 4 Cytochrome c3+ in the cytosol. Ferrocytochrome-c:oxygen oxidoreductase (EC 1.7.2.1, 1.9.3.1), encoded by (BPSL0723 and BPSL0453) or (BPSL0722 and BPSS0086 and BPSL0454) or (BPSL0722 and BPSL0458). KEGG R00081.
- H2O + NAD + Aminoacetaldehyde -> NADH + Glycine + 2 H+ in the cytosol. aldehyde dehydrogenase (aminoacetaldehyde, NAD), encoded by BPSL3369 and BPSL0222 and BPSL1647 and BPSL1020 and BPSS1878 and BPSS0904.
- H2O + Ala-Leu -> L-Alanine + L-Leucine in the cytosol. aminopeptidase (EC 3.4.13.18), encoded by (BPSL2212 and BPSL2160) or BPSL0965 or BPSL2544 or BPSS1308 or BPSS1308.
- ATP + CoA + fa12 -> PPi + AMP + fa12coa in the cytosol. FACOAL170(anteiso) (EC 6.2.1.3), encoded by BPSL3394 and BPSS1194 and BPSL0485 and BPSS0302 and BPSS0486 and BPSL3387 and BPSL0864 and BPSL1883 and BPSS1815 and BPSS0299 and BPSS2036 and BPSL1734 and BPSS1274 and BPSL3037 and BPSS1568 and BPSS1193 and BPSS2042 and BPSL0493 and BPSS0584.
- O2 + 2-Octaprenyl-6-methoxyphenol -> H2O + 2-Octaprenyl-6-methoxy-1,4-benzoquinone in the cytosol. 2-octaprenyl-6-methoxyphenol hydroxylase, encoded by BPSL2893.
- -> Protein biosynthesis in the cytosol. Protein biosynthesis, encoded by BPSL1943 and BPSL2260 and BPSL2444 and BPSL3197 and BPSL0644 and BPSL3214 and BPSL1514 and BPSL3212 and BPSL3207 and BPSL0915 and BPSL2492 and BPSL0189 and BPSL0667 and BPSL3217 and BPSL3190 and BPSL0998 and BPSL3205 and BPSL1980 and BPSL3186 and BPSL3218 and BPSL1461 and BPSL1942 and BPSL3201 and BPSS0820 and BPSL2243 and BPSL3208 and BPSL3200 and BPSS1364a and BPSL3198 and BPSL2489 and BPSL3191 and BPSL0668 and BPSS1758 and BPSL3004 and BPSL3196 and BPSL3318 and BPSL2911 and BPSL0383 and BPSL3223 and BPSL3195 and BPSL3206 and BPSL2281 and BPSL3209 and BPSL1206 and BPSL2009 and BPSL1460 and BPSL2197 and BPSL3188 and BPSL1491 and BPSL2938 and BPSL3199 and BPSL0871 and BPSL0187 and BPSL1945 and BPSL2910 and BPSL3224 and BPSL3189 and BPSL0906 and BPSL3202 and BPSL3005 and BPSL3213 and BPSL3194 and BPSL3204 and BPSL1722 and BPSS1865 and BPSL2159 and BPSL1941 and BPSL3222 and BPSL0122 and BPSL0075a and BPSL3203 and BPSL1458 and BPSL2600 and BPSL1940 and BPSL0188 and BPSL2904 and BPSS1315 and BPSL3210 and BPSL3211 and BPSL2240 and BPSL0916.
- O2 + FMNH2 + butanesulfonate -> H2O + FMN + H+ + Sulfite + Butanal in the cytosol. FMNH2-dependent monooxygenase (butanesulfonate) (EC 1.14.14.5), encoded by BPSL1858.
- NADH + H+ + (2E)-Decenoyl-CoA -> NAD + Decanoyl-CoA in the cytosol. acyl-CoA dehydrogenase (decanoyl-CoA), encoded by BPSS1273 and BPSL0061 and BPSS1448 and BPSS1272 and BPSL0614.
- ATP + D-Fructose <-> ADP + H+ + D-fructose-6-phosphate in the cytosol. ATP:D-fructose 6-phosphotransferase (EC 2.7.1.1, 2.7.1.4), encoded by BPSL0320 and BPSL0827. KEGG R00760.
- D-mannose-6-phosphate <-> D-fructose-6-phosphate in the cytosol. D-mannose-6-phosphate aldose-ketose-isomerase (EC 5.3.1.8), encoded by BPSS0898 and BPSS1690 and BPSL2810 and BPSS0218 and BPSS1747 and BPSS1835 and BPSL0605. KEGG R00772.
- D-glucose-6-phosphate <-> D-fructose-6-phosphate in the cytosol. D-glucose-6-phosphate aldose-ketose-isomerase (EC 5.3.1.9), encoded by BPSL1413. KEGG R00771.
- ALCTT <-> 2-Oxo-3-hydroxyisovalerate in the cytosol. 2-Acetolactate methylmutase (EC 5.4.99.3), encoded by BPSL1198 and BPSS0305. KEGG R03052.
- hexadecanoyl-acp + Malonyl-acyl-carrierprotein- -> CO2 + ACP + 3-Oxooctodecanoyl-ACP in the cytosol. 3-Oxooctodecanoyl-ACP:malonyl-[acyl-carrier-protein] C-acyltransferase (decarboxylating) (EC 2.3.1.0), encoded by BPSL2442 and BPSL3326 and BPSL2438 and BPSL3324 and BPSS0998.
- NADPH + H+ + 3-Oxooctodecanoyl-ACP <-> NADP + 3-Hydroxyoctodecanoyl-ACP in the cytosol. 3-Hydroxyoctodecanoyl-ACP:NADP+ oxidoreductase (EC 1.1.1.0), encoded by BPSL2440 and BPSS2068.
- 24 UDP-N-acetylglucosamine + Isopentadecanoyllipoteichoic acid (n=24), linked, unsubstituted <-> 24 UDP + Isopentadecanoyllipoteichoic acid (n=24), linked, N-acetyl-D-glucosamine in the cytosol. isopentadecanoyl-lipoteichoic acid synthesis (n=24), linked, N-acetylglucosamine substituted (EC 2.7.8.-), encoded by BPSL2671 and BPSL2673.
- H2O + 5-Hydroxyisourate -> CO2 + H+ + (R)-Allantoin in the cytosol. rxn04132, no gene assigned. KEGG R06063.
- ATP + DKH <-> ADP + H+ + DKHP in the cytosol. ATP:5-dehydro-2-deoxy-D-gluconate 6-phosphotransferase, encoded by BPSL1994 and BPSL1997.
- 24 UDP-N-acetylglucosamine + Isoheptadecanoyllipoteichoic acid (n=24), linked, unsubstituted <-> 24 UDP + Isoheptadecanoyllipoteichoic acid (n=24), linked, N-acetyl-D-glucosamine in the cytosol. isoheptadecanoyl-lipoteichoic acid synthesis (n=24), linked, N-acetylglucosamine substituted (EC 2.7.8.-), encoded by BPSL2671 and BPSL2673.
- ATP + CoA + fa1 -> PPi + AMP + fa1coa in the cytosol. FACOAL140(ISO) (EC 6.2.1.3), encoded by BPSL3394 and BPSS0302 and BPSS1194 and BPSS1568 and BPSS0486 and BPSS1815 and BPSL1883 and BPSS2036 and BPSS0299 and BPSL3387 and BPSL0864 and BPSS1274 and BPSL3037 and BPSL0485 and BPSS1193 and BPSS2042 and BPSL0493 and BPSL1734 and BPSS0584.
- H2O + alpha-Methyl-D-glucoside <-> D-Glucose + Methanol in the cytosol. beta-glucosidase (methyl-alpha-D-glucoside) (EC 3.2.1.21), encoded by BPSS1657.
- H2O + beta-Methylglucoside <-> D-Glucose + Methanol in the cytosol. beta-glucosidase (EC 3.2.1.21), encoded by BPSS1657.
- H+ + Malonate -> CO2 + Acetate in the cytosol. malonate carboxy-lyase (biotin-independent/biotin-dependent) (EC 4.1.1.88, 4.1.1.89), encoded by BPSL1331 and BPSL1332 and BPSL1333 and BPSL1330 and BPSL1329. KEGG R09483.
- Quinol + 2 NO <-> H2O + Chinone + Nitrous oxide in the cytosol. Nitrous-oxide:(acceptor) oxidoreductase (NO-forming) (EC 1.7.99.7), encoded by BPSL2351.
- NADH + H+ + Nitrous oxide -> H2O + NAD + N2 in the cytosol. Nitrogen:(NAD) oxidoreductase (N2O-forming) (EC 1.7.99.6), encoded by BPSL1607.
- NADH + H+ + 4-methyl-trans-pent-2-enoyl-ACP -> NAD + 4-methyl-pentanoyl-ACP in the cytosol. 4-methyl-trans-pent-2-enoyl-ACP:NAD+ oxidoreductase (A-specific) (EC 1.3.1.0), encoded by BPSL2204 and BPSS0721.
- Malonyl-acyl-carrierprotein- + 4-methyl-pentanoyl-ACP -> CO2 + ACP + 6-methyl-3-oxo-heptanoyl-ACP in the cytosol. 4-methyl-pentanoyl-ACP:malonyl-[acyl-carrier-protein] C-acyltransferase (decarboxylating) (EC 2.3.1.0), encoded by BPSL2442 and BPSL3326 and BPSL2438 and BPSL3324 and BPSS0998.
- NADPH + H+ + 6-methyl-3-oxo-heptanoyl-ACP <-> NADP + 6-methyl-3-hydroxy-heptanoyl-ACP in the cytosol. 6-methyl-3-oxo-heptanoyl-ACP:NADP+ oxidoreductase (EC 1.1.1.0), encoded by BPSL2440 and BPSS2068.
- NADH + H+ + 12-methyl-trans-tridec-2-enoyl-ACP -> NAD + 12-methyl-tridecanoyl-ACP in the cytosol. 12-methyl-trans-tridec-2-enoyl-ACP:NAD+ oxidoreductase (A-specific) (EC 1.3.1.0), encoded by BPSL2204 and BPSS0721.
- Malonyl-acyl-carrierprotein- + 12-methyl-tridecanoyl-ACP -> CO2 + ACP + 14-methyl-3-oxo-pentadecanoyl-ACP in the cytosol. 12-methyl-tridecanoyl-ACP:malonyl-[acyl-carrier-protein] C-acyltransferase (decarboxylating) (EC 2.3.1.0), encoded by BPSL2442 and BPSL3326 and BPSL2438 and BPSL3324 and BPSS0998.
- NADPH + H+ + 14-methyl-3-oxo-pentadecanoyl-ACP <-> NADP + 14-methyl-3-hydroxy-pentadecanoyl-ACP in the cytosol. 14-methyl-3-oxo-pentadecanoyl-ACP:NADP+ oxidoreductase (EC 1.1.1.0), encoded by BPSL2440 and BPSS2068.
- H2O + Glycerone-phosphate -> Phosphate + Glycerone in the cytosol. Glycerone phosphate phosphohydrolase (alkaline optimum) (EC 3.1.3.1, 3.1.3.2), encoded by BPSL0360 and BPSL1270 and BPSL0361. KEGG R01010.
- H+ + Glycerol-3-phosphate + Palmitoyl-CoA -> CoA + 1-hexadecanoyl-sn-glycerol 3-phosphate in the cytosol. glycerol-3-phosphate: acyl-coa acyltransferase (16:0) (EC 2.3.1.15), encoded by BPSL2443 and BPSL0866.
- Palmitoyl-CoA + 1-hexadecanoyl-sn-glycerol 3-phosphate -> CoA + 1,2-dihexadecanoyl-sn-glycerol 3-phosphate in the cytosol. palmitoyl-1-acylglycerol-3-phosphate O-acyltransferase (EC 2.3.1.51), encoded by BPSL2688.
- ATP + CoA + fa11 -> PPi + AMP + fa11coa in the cytosol. FACOAL170(ISO) (EC 6.2.1.3), encoded by BPSL3394 and BPSS0302 and BPSS1194 and BPSS1568 and BPSS0486 and BPSS1815 and BPSL1883 and BPSS2036 and BPSS0299 and BPSL0864 and BPSL3387 and BPSS1274 and BPSL3037 and BPSL0485 and BPSS1193 and BPSS2042 and BPSL0493 and BPSL1734 and BPSS0584.
- 24 UDP-N-acetylglucosamine + Stearoyllipoteichoic acid (n=24), linked, unsubstituted <-> 24 UDP + Stearoyllipoteichoic acid (n=24), linked, N-acetyl-D-glucosamine in the cytosol. stearoyl-lipoteichoic acid synthesis (n=24), linked, N-acetylglucosamine substituted (EC 2.7.8.-), encoded by BPSL2671 and BPSL2673.
- ATP + CoA + fa3 -> PPi + AMP + fa3coa in the cytosol. FACOAL150(ISO) (EC 6.2.1.3), encoded by BPSL3394 and BPSS0302 and BPSS1194 and BPSS1568 and BPSS0486 and BPSS1815 and BPSL1883 and BPSS2036 and BPSS0299 and BPSL3387 and BPSL0864 and BPSS1274 and BPSL3037 and BPSL0485 and BPSS1193 and BPSS2042 and BPSL0493 and BPSL1734 and BPSS0584.
- NAD + Dihydrolipoamide <-> NADH + H+ + Lipoamide in the cytosol. Dihydrolipoamide:NAD+ oxidoreductase (EC 1.8.1.4), encoded by BPSS2270 or BPSL1907 or BPSL2299. KEGG R01698.
- 24 UDP-N-acetylglucosamine + Isohexadecanoyllipoteichoic acid (n=24), linked, unsubstituted <-> 24 UDP + Isohexadecanoyllipoteichoic acid (n=24), linked, N-acetyl-D-glucosamine in the cytosol. isohexadecanoyl-lipoteichoic acid synthesis (n=24), linked, N-acetylglucosamine substituted (EC 2.7.8.-), encoded by BPSL2671 and BPSL2673.
- NADH + H+ + 8-methyl-trans-non-2-enoyl-ACP -> NAD + 8-methyl-nonanoyl-ACP in the cytosol. 8-methyl-trans-non-2-enoyl-ACP:NAD+ oxidoreductase (A-specific) (EC 1.3.1.0), encoded by BPSL2204 and BPSS0721.
- Malonyl-acyl-carrierprotein- + 8-methyl-nonanoyl-ACP -> CO2 + ACP + 10-methyl-3-oxo-undecanoyl-ACP in the cytosol. 8-methyl-nonanoyl-ACP:malonyl-[acyl-carrier-protein] C-acyltransferase (decarboxylating) (EC 2.3.1.0), encoded by BPSL2442 and BPSL2438 and BPSS0998 and BPSL3324 and BPSL3326.
- NADPH + H+ + 10-methyl-3-oxo-undecanoyl-ACP <-> NADP + 10-methyl-3-hydroxy-undecanoyl-ACP in the cytosol. 10-methyl-3-oxo-undecanoyl-ACP:NADP+ oxidoreductase (EC 1.1.1.0), encoded by BPSL2440 and BPSS2068.
- NADH + H+ + (2E)-Dodecenoyl-CoA -> NAD + Lauroyl-CoA in the cytosol. acyl-CoA dehydrogenase (dodecanoyl-CoA), encoded by BPSS1273 and BPSL0061 and BPSS1448 and BPSS1272 and BPSL0614.
- H2O + 5-Hydroxyisourate -> CO2 + H+ + Allantoin in the cytosol. rxn04133, no gene assigned. KEGG R06064.
- H2O + Allantoin <-> Allantoate in the cytosol. Allantoin amidohydrolase (EC 3.5.2.5), encoded by BPSL1681. KEGG R02424.
- 24 UDP-N-acetylglucosamine + Myristoyllipoteichoic acid (n=24), linked, unsubstituted <-> 24 UDP + Myristoyllipoteichoic acid (n=24), linked, N-acetyl-D-glucosamine in the cytosol. myristoyl-lipoteichoic acid synthesis (n=24), linked, N-acetylglucosamine substituted (EC 2.7.8.-), encoded by BPSL2671 and BPSL2673.
- NADP + Protein dithiol <-> NADPH + H+ + Protein disulfide in the cytosol. protein-dithiol:NADP+ oxidoreductase (EC 1.8.1.8), encoded by BPSL3184. KEGG R03914.
- H2O + Cystathionine -> NH3 + Pyruvate + Homocysteine in the cytosol. Cystathionine L-homocysteine-lyase (deaminating) (EC 4.4.1.8), encoded by BPSL1542. KEGG R01285.
- TPP + ALCTT <-> Pyruvate + 2-Hydroxyethyl-ThPP in the cytosol. 2-Acetolactate pyruvate-lyase (carboxylating) (EC 2.2.1.6), encoded by BPSL1196 and BPSL1197. KEGG R03050.
- 2-Oxobutyrate + 2-Hydroxyethyl-ThPP <-> TPP + 2-Aceto-2-hydroxybutanoate in the cytosol. (S)-2-Aceto-2-hydroxybutanoate pyruvate-lyase (carboxylating) (EC 2.2.1.6), encoded by BPSL1196 and BPSL1197. KEGG R04673.
- NADH + H+ + trans-Octodec-2-enoyl-ACP -> NAD + Octodecanoyl-ACP in the cytosol. trans-Octodec-2-enoyl-ACP:NAD+ oxidoreductase (A-specific) (EC 1.3.1.0), encoded by BPSL2204 and BPSS0721.
- O2 + 2 Isobutyryl-CoA -> 2 H2O + 2 Methacrylyl-CoA in the cytosol. 2-Methylpropanoyl-CoA:oxygen 2,3-oxidoreductase (EC 1.3.99.2), encoded by BPSS2029 and BPSS0617.
- 24 UDP-N-acetylglucosamine + Isotetradecanoyllipoteichoic acid (n=24), linked, unsubstituted <-> 24 UDP + Isotetradecanoyllipoteichoic acid (n=24), linked, N-acetyl-D-glucosamine in the cytosol. isotetradecanoyl-lipoteichoic acid synthesis (n=24), linked, N-acetylglucosamine substituted (EC 2.7.8.-), encoded by BPSL2671 and BPSL2673.
- 2-Oxoglutarate + H+ + Isochorismate -> CO2 + Pyruvate + SHCHC in the cytosol. menaquinone biosynthesis protein-related (EC 2.5.1.64, 4.1.1.71, 4.1.3.-), no gene assigned.
- H2O + Adenosine 3-5-bisphosphate -> Phosphate + AMP in the cytosol. Adenosine 3',5'-bisphosphate 3'-phosphohydrolase (EC 3.1.3.7), no gene assigned. KEGG R00188.
- H+ + 5-Methylthioadenosine + L-Homoserine -> H2O + S-Adenosyl-L-methionine in the cytosol. S-Adenosyl-L-methionine hydrolase (EC 3.3.1.2), no gene assigned. KEGG R00175.
- S-Adenosyl-L-methionine + Tetrahydropteroyltri-L-glutamate -> S-Adenosyl-homocysteine + H+ + 5-Methyltetrahydropteroyltri-L-glutamate in the cytosol. Methyltransferase (EC 2.1.1.-), encoded by BPSL2545.
- H2O + trdox + Peptide-L-methionine <-> trdrd + Peptide-L-methionine (R)-S-oxide in the cytosol. peptide-methionine:thioredoxin-disulfide S-oxidoreductase (EC 1.8.4.12), encoded by BPSL1421. KEGG R07607.
- H2O2 + trdrd -> 2 H2O + trdox in the cytosol. hydrogen peroxide reductase (thioredoxin) (EC 1.11.1.-), encoded by BPSL1497 and BPSS0082.